One subsystem of Caccosoma_faecigallinarum_corn_gapFilled_adapted (ParkinsonLab/Chicken_microbiome), a genome-scale metabolic model of an organism or community that the file does not name: 5 reactions and 2 genes.

1. alpha-D-Glucose 1-phosphate 1,6-phosphomutase, EC 5.4.2.2, 2.7.5.1
   Glucose-1-phosphate <-> D-glucose-6-phosphate  (cytosol)
   Genes: k141_112_18612_17185
   KEGG R08639; MetaNetX MNXR102548

2. D-Ribose 1,5-phosphomutase, EC 5.4.2.7, 2.7.5.6
   Ribose 1-phosphate <-> ribose-5-phosphate  (cytosol)
   Genes: k141_112_18612_17185 or k141_210_156_1322
   MetaNetX MNXR106810

3. alpha-D-Hexose 1-phosphate 1,6-phosphomutase, EC 5.4.2.2, 2.7.5.1
   alpha-D-Hexose 1-phosphate <-> alpha-D-Hexose 6-phosphate  (cytosol)
   Genes: k141_112_18612_17185
   KEGG R03319; MetaNetX MNXR108091

4. alpha-D-glucose 1,6-phosphomutase, EC 5.4.2.2, 2.7.5.1
   Glucose-1-phosphate <-> beta-D-Glucose 6-phosphate  (cytosol)
   Genes: k141_112_18612_17185

5. D-Ribose 1,5-phosphomutase, EC 5.4.2.7, 2.7.5.6
   Ribose 1-phosphate <-> alpha-D-Ribose 5-phosphate  (cytosol)
   Genes: k141_112_18612_17185 or k141_210_156_1322

Genes: k141_112_18612_17185, k141_210_156_1322

Subsystem: streptomycin biosynthesis